# De Novo Triacylglycerol Biosynthesis TG(16:1(9Z)/16:1(9Z)/22:2(13Z,16Z)) (SMP0065490, PW066500)

Organism: Mus musculus
Category: Metabolite Pathway / Metabolic
Propagated by homology from SMP0021324

## Summary
A triglyceride (TG, triacylglycerol, TAG, or triacylglyceride) is an ester derived from glycerol and three fatty acids. Triglycerides are the main constituents of body fat in humans and other animals, as well as vegetable fat. They are also present in the blood to enable the bidirectional transference of adipose fat and blood glucose from the liver, and are a major component of human skin oils (Wikipedia). De novo biosynthesis of triglycerides is also known as the phosphatidic acid pathway, and it is mainly associated with the liver and adipose tissue. All membrane-localized enzymes are coloured dark green in the image. First, dihydroxyacetone phosphate (or glycerone phosphate) from glycolysis is used by the cytosolic enzyme glycerol-3-phosphate dehydrogenase [NAD(+)] to synthesize sn-glycerol 3-phosphate. Second, the mitochondrial outer membrane enzyme glycerol-3-phosphate acyltransferase esterifies an acyl-group to the sn-1 position of sn-glycerol 3-phosphate to form 1-acyl-sn-glycerol 3-phosphate (lysophosphatidic acid or LPA). The next three steps are localized to the endoplasmic reticulum membrane. The enzyme 1-acyl-sn-glycerol-3-phosphate acyltransferase converts LPA into phosphatidic acid (1,2-diacyl-sn-glycerol 3-phosphate) by esterifying an acyl-group to the sn-2 position of the glycerol backbone. Next, magnesium-dependent phosphatidate phosphatase catalyzes the conversion of phosphatidic acid into diacylglycerol. Last, the enzyme diacylglycerol O-acyltransferase synthesizes triacylglycerol from diacylglycerol and a fatty acyl-CoA.

## Reactions
1. NADH + Dihydroxyacetone phosphate + Hydrogen Ion => NAD + Glycerol 3-phosphate; enzyme: Glycerol-3-phosphate dehydrogenase [NAD(+)], cytoplasmic (Gpd1)
2. Palmitoleyl-CoA + Glycerol 3-phosphate => Coenzyme A + LPA(16:1(9Z)/0:0); enzyme: Glycerol-3-phosphate acyltransferase 1, mitochondrial (Gpam)
3. Transport: LPA(16:1(9Z)/0:0) [Mitochondrial Outer Membrane] => LPA(16:1(9Z)/0:0) [Endoplasmic Reticulum Membrane]
4. LPA(16:1(9Z)/0:0) + Palmitoleyl-CoA => Coenzyme A + PA(16:1(9Z)/16:1(9Z)); enzyme: 1-acyl-sn-glycerol-3-phosphate acyltransferase beta (Agpat2)
5. Water + PA(16:1(9Z)/16:1(9Z)) => DG(16:1(9Z)/16:1(9Z)/0:0) + Phosphate; enzyme: Phosphatidate phosphatase LPIN1 (Lpin1)
6. DG(16:1(9Z)/16:1(9Z)/0:0) + Docosadienoyl-CoA => Coenzyme A + TG(16:1(9Z)/16:1(9Z)/22:2(13Z,16Z)); enzyme: Diacylglycerol O-acyltransferase 1 (Dgat1)

## Linked pathways
Glycolysis via Dihydroxyacetone phosphate

## Proteins
Diacylglycerol O-acyltransferase 1 (Dgat1, Q9Z2A7); Glycerol-3-phosphate acyltransferase 1, mitochondrial (Gpam, Q61586); Phosphatidate phosphatase LPIN1 (Lpin1, Q91ZP3); 1-acyl-sn-glycerol-3-phosphate acyltransferase beta (Agpat2, Q8K3K7); Glycerol-3-phosphate dehydrogenase [NAD(+)], cytoplasmic (Gpd1, P13707)

## Metabolites
Coenzyme A; DG(16:1(9Z)/16:1(9Z)/0:0); Dihydroxyacetone phosphate; Docosadienoyl-CoA; Glycerol 3-phosphate; Hydrogen Ion; LPA(16:1(9Z)/0:0); NAD; NADH; PA(16:1(9Z)/16:1(9Z)); Palmitoleyl-CoA; Phosphate; TG(16:1(9Z)/16:1(9Z)/22:2(13Z,16Z)); Water

## References
PMID 8944226, PMID 3027100, PMID 3755721, PMID 3015943, PMID 11792863, PMID 11138012, PMID 16141072